A KEGG organism pathway
Organism: Apis cerana (Asiatic honeybee) (Eukaryotes > Animals > Insects > Hymenoptera)
Genes are placed on KEGG's reference pathway by orthology. The organism may not use every step.

## Reaction sequence 1
Step 1: ADP => dADP. dADP + Thioredoxin disulfide + H2O <=> Thioredoxin + ADP (R02017, EC 1.17.4.1). Catalysed by ribonucleoside-diphosphate reductase subunit M1: RnrL (108001477); ribonucleoside-diphosphate reductase subunit M2: RnrS (107993346).
Step 2: dADP <=> dATP. ATP + dADP <=> ADP + dATP (R01137, EC 2.7.4.6). Catalysed by nucleoside-diphosphate kinase: 107995391, nmdyn-D7 (107995696), awd (107997165).
Step 3: New starting compound: GDP => dGDP. dGDP + Thioredoxin disulfide + H2O <=> GDP + Thioredoxin (R02019, EC 1.17.4.1). Catalysed by ribonucleoside-diphosphate reductase subunit M1: RnrL; ribonucleoside-diphosphate reductase subunit M2: RnrS.
Step 4: dGDP <=> dGTP. ATP + dGDP <=> ADP + dGTP (R01857, EC 2.7.4.6). Catalysed by nucleoside-diphosphate kinase: 107995391, nmdyn-D7, awd.
Step 5: New starting compound: CDP => dCDP. dCDP + Thioredoxin disulfide + H2O <=> Thioredoxin + CDP (R02024, EC 1.17.4.1). Catalysed by ribonucleoside-diphosphate reductase subunit M1: RnrL; ribonucleoside-diphosphate reductase subunit M2: RnrS.
Step 6: dCDP <=> dCTP. ATP + dCDP <=> ADP + dCTP (R02326, EC 2.7.4.6). Catalysed by nucleoside-diphosphate kinase: 107995391, nmdyn-D7, awd.
Step 7: New starting compound: UDP <=> dUDP. dUDP + Thioredoxin disulfide + H2O <=> Thioredoxin + UDP (R02018, EC 1.17.4.1). Catalysed by ribonucleoside-diphosphate reductase subunit M1: RnrL; ribonucleoside-diphosphate reductase subunit M2: RnrS.
Step 8: dUDP <=> dUTP. ATP + dUDP <=> ADP + dUTP (R02331, EC 2.7.4.6). Catalysed by nucleoside-diphosphate kinase: 107995391, nmdyn-D7, awd.

## Reaction sequence 2
Step 1: AMP => IMP. AMP + H2O <=> IMP + Ammonia (R00181, EC 3.5.4.6). Catalysed by AMP deaminase: AMPdeam (107997827).
Step 2: IMP => Inosine. IMP + H2O <=> Inosine + Orthophosphate (R01126, EC 3.1.3.5). Catalysed by 5'-nucleotidase: Nt5b (107993438); 5'-nucleotidase: 107993043, 108001036.
Step 3: From the substrate of step 1: AMP => Adenosine. AMP + H2O <=> Adenosine + Orthophosphate (R00183, EC 3.1.3.5). Catalysed by 5'-nucleotidase: Nt5b; 5'-nucleotidase: 107993043, 108001036.
Step 4: Adenosine => Inosine. Adenosine + H2O <=> Inosine + Ammonia (R01560, EC 3.5.4.4). Catalysed by adenosine deaminase CECR1: 107996199.
Step 5: Inosine <=> Hypoxanthine. Inosine + Orthophosphate <=> Hypoxanthine + alpha-D-Ribose 1-phosphate (R01863, EC 2.4.2.1). Catalysed by purine-nucleoside phosphorylase: 107992440.
Step 6: Hypoxanthine => Xanthine. Hypoxanthine + NAD+ + H2O <=> Xanthine + NADH + H+ (R01768, EC 1.17.1.4). Catalysed by xanthine dehydrogenase/oxidase: 107992582, ry (108003909). Alternatively: Hypoxanthine + Oxygen + H2O <=> Xanthine + Hydrogen peroxide (R01769, EC 1.17.3.2). Catalysed by xanthine dehydrogenase/oxidase: 107992582, ry.
Step 7: Xanthine => Urate. Xanthine + NAD+ + H2O <=> Urate + NADH + H+ (R02103, EC 1.17.1.4). Catalysed by xanthine dehydrogenase/oxidase: 107992582, ry. Alternatively: Xanthine + H2O + Oxygen <=> Urate + Hydrogen peroxide (R02107, EC 1.17.3.2). Catalysed by xanthine dehydrogenase/oxidase: 107992582, ry.

## Reaction sequence 3
Step 1: IMP => N6-(1,2-Dicarboxyethyl)-AMP. GTP + IMP + L-Aspartate <=> GDP + Orthophosphate + N6-(1,2-Dicarboxyethyl)-AMP (R01135, EC 6.3.4.4). Catalysed by adenylosuccinate synthase: Adss (108004135).
Step 2: N6-(1,2-Dicarboxyethyl)-AMP => AMP. N6-(1,2-Dicarboxyethyl)-AMP <=> Fumarate + AMP (R01083, EC 4.3.2.2). Catalysed by adenylosuccinate lyase: Adsl (108003117).
Step 3: AMP <=> ADP. ATP + AMP <=> 2 ADP (R00127, EC 2.7.4.3). Catalysed by adenylate kinase: 107993832, 107997111, Ak2 (107999988); adenylate kinase: Ak6 (108003223). Alternatively: Nucleoside triphosphate + AMP <=> NDP + ADP (R00333, EC 2.7.4.10). Catalysed by nucleoside-triphosphate--adenylate kinase: Ak3 (107995813).
Step 4: ADP <=> ATP. ATP + NDP <=> ADP + Nucleoside triphosphate (R00331, EC 2.7.4.6). Catalysed by nucleoside-diphosphate kinase: 107995391, nmdyn-D7, awd.

## Reaction sequence 4
Step 1: IMP => Xanthosine 5'-phosphate. IMP + NAD+ + H2O <=> Xanthosine 5'-phosphate + NADH + H+ (R01130, EC 1.1.1.205). Catalysed by IMP dehydrogenase: ras (107996603).
Step 2: Xanthosine 5'-phosphate => GMP. ATP + Xanthosine 5'-phosphate + Ammonia <=> AMP + Diphosphate + GMP (R01230, EC 6.3.5.2). Catalysed by GMP synthase (glutamine-hydrolysing): bur (108002644). Alternatively: ATP + Xanthosine 5'-phosphate + L-Glutamine + H2O <=> AMP + Diphosphate + GMP + L-Glutamate (R01231, EC 6.3.5.2). Catalysed by GMP synthase (glutamine-hydrolysing): bur.
Step 3: GMP <=> GDP. ATP + GMP <=> ADP + GDP (R00332, EC 2.7.4.8). Catalysed by guanylate kinase: 108002535.
Step 4: GDP <=> GTP. ATP + GDP <=> ADP + GTP (R00330, EC 2.7.4.6). Catalysed by nucleoside-diphosphate kinase: 107995391, nmdyn-D7, awd.

## Reaction sequence 5
Step 1: UMP <=> UDP. ATP + UMP <=> ADP + UDP (R00158, EC 2.7.4.14). Catalysed by UMP-CMP kinase: Dak1 (108001048).
Step 2: UDP <=> UTP. ATP + UDP <=> ADP + UTP (R00156, EC 2.7.4.6). Catalysed by nucleoside-diphosphate kinase: 107995391, nmdyn-D7, awd.
Step 3: UTP => CTP. ATP + UTP + Ammonia <=> ADP + Orthophosphate + CTP (R00571, EC 6.3.4.2). Catalysed by CTP synthase: Ctps (107997124). Alternatively: ATP + UTP + L-Glutamine + H2O <=> ADP + Orthophosphate + CTP + L-Glutamate (R00573, EC 6.3.4.2). Catalysed by CTP synthase: Ctps.
Step 4: CTP <=> CDP. ATP + CDP <=> ADP + CTP (R00570, EC 2.7.4.6). Catalysed by nucleoside-diphosphate kinase: 107995391, nmdyn-D7, awd.

## Reaction sequence 6
Step 1: GMP => Guanosine. GMP + H2O <=> Guanosine + Orthophosphate (R01227, EC 3.1.3.5). Catalysed by 5'-nucleotidase: Nt5b; 5'-nucleotidase: 107993043, 108001036.
Step 2: Guanosine <=> Guanine. Guanosine + Orthophosphate <=> Guanine + alpha-D-Ribose 1-phosphate (R02147, EC 2.4.2.1). Catalysed by purine-nucleoside phosphorylase: 107992440.
Step 3: Guanine => Xanthine. Guanine + H2O <=> Xanthine + Ammonia (R01676, EC 3.5.4.3). Catalysed by guanine deaminase: DhpD (107996887).
Step 4: Xanthine => Urate. Reaction R02103 (107992582, ry), as in step 7 of reaction sequence 2. Alternatively: Reaction R02107 (107992582, ry), as in step 7 of reaction sequence 2.

## Reaction sequence 7 (genes listed for only part of it)
Step 1: UDP <=> dUDP. Reaction R02018 (RnrL, RnrS), as in step 7 of reaction sequence 1.
Step 2: dUDP <=> dUTP. Reaction R02331 (107995391, nmdyn-D7, awd), as in step 8 of reaction sequence 1.
Step 3: dUTP => dUMP. Reaction R02100. No gene is listed for this step.
Step 4: dUMP => dTMP. dUMP + 5,10-Methylenetetrahydrofolate <=> Dihydrofolate + dTMP (R02101, EC 2.1.1.45). Catalysed by thymidylate synthase: Ts (107997204).
Step 5: dTMP => dTDP. ATP + dTMP <=> ADP + dTDP (R02094, EC 2.7.4.9). Catalysed by dTMP kinase: 107997038.
Step 6: dTDP <=> dTTP. ATP + dTDP <=> ADP + dTTP (R02093, EC 2.7.4.6). Catalysed by nucleoside-diphosphate kinase: 107995391, nmdyn-D7, awd.

## Further reactions
- Adenine <=> AMP. AMP + Diphosphate <=> Adenine + 5-Phospho-alpha-D-ribose 1-diphosphate (R00190, EC 2.4.2.7). Catalysed by adenine phosphoribosyltransferase: Aprt (108000693).
- GDP => GMP. GDP + H2O <=> GMP + Orthophosphate (R00328, EC 3.6.1.6). Catalysed by ectonucleoside triphosphate diphosphohydrolase 5/6: 108001951; soluble calcium-activated nucleotidase 1: 108002375.
- GMP => IMP. IMP + Ammonia + NADP+ <=> GMP + NADPH + H+ (R01134, EC 1.7.1.7). Catalysed by GMP reductase: 107994934.
- Deoxyguanosine => dGMP. ATP + Deoxyguanosine <=> ADP + dGMP (R01967, EC 2.7.1.145). Catalysed by deoxynucleoside kinase: dnk (107998280).
- dGMP => Deoxyguanosine. dGMP + H2O <=> Deoxyguanosine + Orthophosphate (R01968, EC 3.1.3.5). Catalysed by 5'-nucleotidase: Nt5b; 5'-nucleotidase: 107993043, 108001036.
- Deoxyguanosine <=> Guanine. Deoxyguanosine + Orthophosphate <=> Guanine + 2-Deoxy-D-ribose 1-phosphate (R01969, EC 2.4.2.1). Catalysed by purine-nucleoside phosphorylase: 107992440.
- dGMP <=> dGDP. ATP + dGMP <=> ADP + dGDP (R02090, EC 2.7.4.8). Catalysed by guanylate kinase: 108002535.
- UMP => Uridine. UMP + H2O <=> Uridine + Orthophosphate (R00963, EC 3.1.3.5). Catalysed by 5'-nucleotidase: Nt5b; 5'-nucleotidase: 107993043, 108001036.
- Uridine => UMP. ATP + Uridine <=> ADP + UMP (R00964, EC 2.7.1.48). Catalysed by uridine kinase: 107995726, Uck (107997053).
- Uridine => UMP. GTP + Uridine <=> GDP + UMP (R00968, EC 2.7.1.48). Catalysed by uridine kinase: 107995726, Uck.
- Uridine <=> Uracil. Uridine + Orthophosphate <=> Uracil + alpha-D-Ribose 1-phosphate (R01876, EC 2.4.2.3). Catalysed by uridine phosphorylase: 107993197.
- CMP => Cytidine. CMP + H2O <=> Cytidine + Orthophosphate (R00511, EC 3.1.3.5, 3.1.3.91). Catalysed by 5'-nucleotidase: Nt5b; 5'-nucleotidase: 107993043, 108001036; 7-methylguanosine nucleotidase: cN-IIIB (108001417).
- Cytidine => CMP. ATP + Cytidine <=> ADP + CMP (R00513, EC 2.7.1.48). Catalysed by uridine kinase: 107995726, Uck.
- CMP <=> CDP. ATP + CMP <=> ADP + CDP (R00512, EC 2.7.4.14). Catalysed by UMP-CMP kinase: Dak1.
- Cytidine => CMP. GTP + Cytidine <=> GDP + CMP (R00517, EC 2.7.1.48). Catalysed by uridine kinase: 107995726, Uck.
- Cytidine => Uridine. Cytidine + H2O <=> Uridine + Ammonia (R01878, EC 3.5.4.5). Catalysed by cytidine deaminase: 107995866.
- dCMP => dUMP. dCMP + H2O <=> dUMP + Ammonia (R01663, EC 3.5.4.12). Catalysed by dCMP deaminase: 107993770.
- dUMP => dUDP. ATP + dUMP <=> ADP + dUDP (R02098, EC 2.7.4.9). Catalysed by dTMP kinase: 107997038.
- dUMP => Deoxyuridine. dUMP + H2O <=> Deoxyuridine + Orthophosphate (R02102, EC 3.1.3.5). Catalysed by 5'-nucleotidase: Nt5b; 5'-nucleotidase: 107993043, 108001036.
- Deoxyuridine => dUMP. ATP + Deoxyuridine <=> ADP + dUMP (R02099, EC 2.7.1.145). Catalysed by deoxynucleoside kinase: dnk.
- dCMP => Deoxycytidine. dCMP + H2O <=> Deoxycytidine + Orthophosphate (R01664, EC 3.1.3.5). Catalysed by 5'-nucleotidase: Nt5b; 5'-nucleotidase: 107993043, 108001036.
- Deoxycytidine => dCMP. ATP + Deoxycytidine <=> ADP + dCMP (R01666, EC 2.7.1.145). Catalysed by deoxynucleoside kinase: dnk.
- dCMP <=> dCDP. ATP + dCMP <=> ADP + dCDP (R01665, EC 2.7.4.14). Catalysed by UMP-CMP kinase: Dak1.
- Deoxycytidine => Deoxyuridine. Deoxycytidine + H2O <=> Deoxyuridine + Ammonia (R02485, EC 3.5.4.5). Catalysed by cytidine deaminase: 107995866.
- dTMP => Thymidine. dTMP + H2O <=> Thymidine + Orthophosphate (R01569, EC 3.1.3.5). Catalysed by 5'-nucleotidase: Nt5b; 5'-nucleotidase: 107993043, 108001036.
- Thymidine => dTMP. ATP + Thymidine <=> ADP + dTMP (R01567, EC 2.7.1.145). Catalysed by deoxynucleoside kinase: dnk.
- Adenosine <=> AMP. ATP + Adenosine <=> ADP + AMP (R00185, EC 2.7.1.20). Catalysed by adenosine kinase: 107993745, Adk2 (107994612).
- Adenosine <=> Adenine. Adenosine + Orthophosphate <=> Adenine + alpha-D-Ribose 1-phosphate (R01561, EC 2.4.2.1). Catalysed by purine-nucleoside phosphorylase: 107992440.
- Xanthosine 5'-phosphate => Xanthosine. Xanthosine 5'-phosphate + H2O <=> Xanthosine + Orthophosphate (R02719, EC 3.1.3.5). Catalysed by 5'-nucleotidase: Nt5b; 5'-nucleotidase: 107993043, 108001036.
- Xanthosine <=> Xanthine. Xanthosine + Orthophosphate <=> Xanthine + alpha-D-Ribose 1-phosphate (R02297, EC 2.4.2.1). Catalysed by purine-nucleoside phosphorylase: 107992440.
- ATP => ADP. ATP + H2O <=> ADP + Orthophosphate (R00086, EC 3.6.1.15). Catalysed by nucleoside-triphosphatase: 107997873.
- XTP => Xanthosine 5'-phosphate. XTP + H2O <=> Xanthosine 5'-phosphate + Diphosphate (R02720, EC 3.6.1.66). Catalysed by XTP/dITP diphosphohydrolase: 107998791.
- dIDP <=> dITP. ATP + dIDP <=> ADP + dITP (R03530, EC 2.7.4.6). Catalysed by nucleoside-diphosphate kinase: 107995391, nmdyn-D7, awd.
- dITP => 2'-Deoxyinosine 5'-phosphate. dITP + H2O <=> 2'-Deoxyinosine 5'-phosphate + Diphosphate (R03531, EC 3.6.1.66). Catalysed by XTP/dITP diphosphohydrolase: 107998791.
- 2'-Deoxyinosine 5'-phosphate => Deoxyinosine. 2'-Deoxyinosine 5'-phosphate + H2O <=> Deoxyinosine + Orthophosphate (R12958, EC 3.1.3.5). Catalysed by 5'-nucleotidase: Nt5b; 5'-nucleotidase: 107993043, 108001036.
- Deoxyinosine <=> Hypoxanthine. Deoxyinosine + Orthophosphate <=> Hypoxanthine + 2-Deoxy-D-ribose 1-phosphate (R02748, EC 2.4.2.1). Catalysed by purine-nucleoside phosphorylase: 107992440.
- IDP <=> ITP. ATP + IDP <=> ADP + ITP (R00722, EC 2.7.4.6). Catalysed by nucleoside-diphosphate kinase: 107995391, nmdyn-D7, awd.
- IDP => IMP. IDP + H2O <=> IMP + Orthophosphate (R00961, EC 3.6.1.6). Catalysed by ectonucleoside triphosphate diphosphohydrolase 5/6: 108001951; soluble calcium-activated nucleotidase 1: 108002375.
- dAMP <=> dADP. ATP + dAMP <=> ADP + dADP (R01547, EC 2.7.4.3). Catalysed by adenylate kinase: 107993832, 107997111, Ak2; adenylate kinase: Ak6.
- dAMP => Deoxyadenosine. dAMP + H2O <=> Deoxyadenosine + Orthophosphate (R02088, EC 3.1.3.5). Catalysed by 5'-nucleotidase: Nt5b; 5'-nucleotidase: 107993043, 108001036.
- Deoxyadenosine => dAMP. ATP + Deoxyadenosine <=> ADP + dAMP (R02089, EC 2.7.1.145). Catalysed by deoxynucleoside kinase: dnk.
- Deoxyadenosine => Deoxyinosine. Deoxyadenosine + H2O <=> Deoxyinosine + Ammonia (R02556, EC 3.5.4.4). Catalysed by adenosine deaminase CECR1: 107996199.
- Deoxyadenosine <=> Adenine. Deoxyadenosine + Orthophosphate <=> Adenine + 2-Deoxy-D-ribose 1-phosphate (R02557, EC 2.4.2.1). Catalysed by purine-nucleoside phosphorylase: 107992440.

The pathway described above: Nucleotide metabolism - Apis cerana (Asiatic honeybee)
KEGG pathway acer01232
Class: Pathway map

## Modules complete in this genome
- Adenine ribonucleotide biosynthesis, IMP => ADP,ATP (M00049)
- Guanine ribonucleotide biosynthesis, IMP => GDP,GTP (M00050)
- Pyrimidine ribonucleotide biosynthesis, UMP => UDP/UTP,CDP/CTP (M00052)
- Deoxyribonucleotide biosynthesis, ADP/GDP/CDP/UDP => dATP/dGTP/dCTP/dUTP (M00053)
- Guanine ribonucleotide degradation, GMP => Urate (M00959)
- Adenine ribonucleotide degradation, AMP => Urate (M00958)
